A KEGG organism pathway
Organism: Mycoplasma sp. 1654_15 (Prokaryotes > Bacteria > Mycoplasmatota > Mycoplasma)
Genes are placed on KEGG's reference pathway by orthology. The organism may not use every step.
Only part of this genome's gene assignments is listed here.

Reactions
2-Hydroxybutanoic acid <=> 2-Oxobutanoate. 2-Hydroxybutanoic acid + NAD+ <=> 2-Oxobutanoate + NADH + H+ (R01000, EC 1.1.1.27). Catalysed by L-lactate dehydrogenase: HF996_00140.

Name of this pathway: Propanoate metabolism - Mycoplasma sp. 1654_15
KEGG pathway mycp00640
Class: Metabolism > Carbohydrate metabolism
